1408283.5 (emmamglass/PATHGENN): Fatty Acid Degradation
Organism: Clostridium botulinum CDC_1436
5 reactions and 11 genes.
The model file names no subsystems; reactions are grouped by the subsystem or pathway that their identifiers have in BiGG, VMH, KEGG or MetaCyc, so a group may be only a fragment of its pathway.
Gene identifiers with a prefix, such as ctc:CTC_01387, appear to be sequence matches in KEGG and can belong to other species.

reaction | equation | compartment | EC | gene rule | PMID
rxn31412_c: Butanoyl-CoA:oxygen 2-oxidoreductase | Butyryl-CoA + FAD <-> Crotonyl-CoA + FADH2 | cytosol | 1.3.3.6, 1.3.8.1, 1.3.99.- | ctc:CTC_01387 or fnu:FN1424 or cazo:G3A45_00360 or cbi:CLJ_B3471 | -
rxn34630_c: Probable Enoyl-Coa Hydratase/Isomerase | H2O + Crotonyl-CoA <-> (S)-3-Hydroxybutyryl-CoA | cytosol | 4.2.1.-, 4.2.1.17, 4.2.1.55 | cbi:CLJ_B3474 | -
rxn31210_c: Acetyl-Coa C-Acyltransferase, Putative / 3-Ketoacyl-Coa Thiolase, Putative | 2 Acetyl-CoA <-> CoA + Acetoacetyl-CoA | cytosol | 2.3.1.9 | cbi:CLJ_B3472 | -
rxn05871_c: primary_alcohol:NAD+ oxidoreductase | 1-Alcohol + NAD <-> NADH + H+ + RCHO | cytosol | 1.1.1.1, 1.1.1.71 | tex:Teth514_0627 or dsa:Desal_0467 or mta:Moth_1911 or cbi:CLJ_B0401 | -
rxn15053_c: Aldehyde:NAD+ oxidoreductase | RCHO + H2O + NAD <-> Fatty acid + NADH + 2 H+ | cytosol | 1.2.1.3, 1.2.1.5 | cbi:CLJ_B1148 | -

Genes: ctc:CTC_01387, fnu:FN1424, cazo:G3A45_00360, cbi:CLJ_B3471, cbi:CLJ_B1148, cbi:CLJ_B3472, cbi:CLJ_B3474, tex:Teth514_0627, dsa:Desal_0467, mta:Moth_1911, cbi:CLJ_B0401